Reactions with no subsystem in Latilactobacillus curvatus (part 1 of 2)
Subsystem of Latilactobacillus_curvatus_ELA204093_testmultiplegenomes (TheMEMOLab/SalmonMicrobialGenomeAtlas_SMGA), a genome-scale metabolic model of Latilactobacillus curvatus. It holds 194 reactions and 176 genes.

- H2O + Adenosine 3',5'-bisphosphate => Phosphate + AMP in the cytosol. Adenosine 3 5 bisphosphate 3 phosphohydrolase (EC 3.1.3.7), encoded by unknown gene.
- ATP + D-Fructose => ADP + H+ + D-Fructose 6-phosphate in the cytosol. ATP D fructose 6 phosphotransferase (EC 2.7.1.1, 2.7.1.4), encoded by Latilactobacillus_curvatus_ELA204093__testmultiplegenomes.RAST.CDS.816.
- D-Glucose 6-phosphate <=> D-Fructose 6-phosphate in the cytosol. D glucose 6 phosphate aldose ketose isomerase (EC 5.3.1.9), encoded by Latilactobacillus_curvatus_ELA204093__testmultiplegenomes.RAST.CDS.1538 or Latilactobacillus_curvatus_ELA204093__testmultiplegenomes.RAST.CDS.11.
- D-Mannose 6-phosphate <=> D-Fructose 6-phosphate in the cytosol. D mannose 6 phosphate aldose ketose isomerase (EC 5.3.1.8), encoded by Latilactobacillus_curvatus_ELA204093__testmultiplegenomes.RAST.CDS.1501.
- H2O + 6-Phospho-beta-D-glucosyl-(1,4)-D-glucose => D-Glucose + D-Glucose 6-phosphate in the cytosol. 6 phospho beta D glucosyl 1 4 D glucose 6 phosphoglucohydrolase (EC 3.2.1.86), encoded by Latilactobacillus_curvatus_ELA204093__testmultiplegenomes.RAST.CDS.207 or Latilactobacillus_curvatus_ELA204093__testmultiplegenomes.RAST.CDS.263 or Latilactobacillus_curvatus_ELA204093__testmultiplegenomes.RAST.CDS.174 or Latilactobacillus_curvatus_ELA204093__testmultiplegenomes.RAST.CDS.175 or Latilactobacillus_curvatus_ELA204093__testmultiplegenomes.RAST.CDS.173 or Latilactobacillus_curvatus_ELA204093__testmultiplegenomes.RAST.CDS.168 or Latilactobacillus_curvatus_ELA204093__testmultiplegenomes.RAST.CDS.167 or Latilactobacillus_curvatus_ELA204093__testmultiplegenomes.RAST.CDS.1895.
- D-Glucose 6-phosphate + Beta D Glucose 1 phosphate => Phosphate + Alpha,alpha'-Trehalose 6-phosphate in the cytosol. trehalose 6 phosphate phosphate b D glucosyltransferase (EC 2.4.1.216), encoded by Latilactobacillus_curvatus_ELA204093__testmultiplegenomes.RAST.CDS.2010.
- H2O + Arbutin 6-phosphate <=> D-Glucose 6-phosphate + Hydroquinone in the cytosol. Arbutin 6 phosphate glucohydrolase (EC 3.2.1.86), encoded by Latilactobacillus_curvatus_ELA204093__testmultiplegenomes.RAST.CDS.207 or Latilactobacillus_curvatus_ELA204093__testmultiplegenomes.RAST.CDS.263 or Latilactobacillus_curvatus_ELA204093__testmultiplegenomes.RAST.CDS.174 or Latilactobacillus_curvatus_ELA204093__testmultiplegenomes.RAST.CDS.175 or Latilactobacillus_curvatus_ELA204093__testmultiplegenomes.RAST.CDS.173 or Latilactobacillus_curvatus_ELA204093__testmultiplegenomes.RAST.CDS.167 or Latilactobacillus_curvatus_ELA204093__testmultiplegenomes.RAST.CDS.168 or Latilactobacillus_curvatus_ELA204093__testmultiplegenomes.RAST.CDS.1895.
- H2O + 3-Phospho-D-glyceroyl phosphate => Phosphate + H+ + 3-Phospho-D-glycerate in the cytosol. 3 Phospho D glyceroyl phosphate phosphohydrolase (EC 3.6.1.7), encoded by Latilactobacillus_curvatus_ELA204093__testmultiplegenomes.RAST.CDS.1743.
- Acetyl-CoA + Maltose => CoA + Acetyl-maltose in the cytosol. Acetyl CoA maltose O acetyltransferase (EC 2.3.1.79), encoded by Latilactobacillus_curvatus_ELA204093__testmultiplegenomes.RAST.CDS.363.
- NAD+ + Dihydrolipoamide <=> H+ + NADH + Lipoamide in the cytosol. Dihydrolipoamide NAD plus oxidoreductase (EC 1.8.1.4), encoded by Latilactobacillus_curvatus_ELA204093__testmultiplegenomes.RAST.CDS.1187.
- O-Succinylbenzoyl-CoA => CoA + 1,4-Dihydroxy-2-naphthoate in the cytosol. O Succinylbenzoyl CoA 1 4 dihydroxy 2 naphthoate lyase (EC 4.1.3.36), encoded by unknown gene.
- ATP + H2O + Selenomethionine => Phosphate + H+ + Diphosphate + Se-Adenosylselenomethionine in the cytosol. ATP L selenomethione S adenosyltransferase (EC 2.5.1.6), encoded by Latilactobacillus_curvatus_ELA204093__testmultiplegenomes.RAST.CDS.852.
- NADP+ + gdprmn <=> H+ + NADPH + gdpormn in the cytosol. dTDP 6 deoxy L mannose NADP plus 4 oxidoreductase (EC 1.1.1.133), encoded by Latilactobacillus_curvatus_ELA204093__testmultiplegenomes.RAST.CDS.1939 or Latilactobacillus_curvatus_ELA204093__testmultiplegenomes.RAST.CDS.1856.
- ATP + Ammonium + Undecaprenyl-diphospho-N-acetylmuramoyl-(N-acetylglucosamine)-L-alanyl-D-glutamyl-L-lysyl-D-alanyl-D-alanine => ADP + Phosphate + H+ + Undecaprenyl-diphospho-N-acetylmuramoyl-(N-acetylglucosamine)-L-alanyl-D-glutaminyl-L-lysyl-D-alanyl-D-alanine in the cytosol. Undecaprenyl diphospho N acetylmuramoyl N acetylglucosamine (EC 6.3.1.2), encoded by Latilactobacillus_curvatus_ELA204093__testmultiplegenomes.RAST.CDS.1682.
- ATP + Ammonium + Undecaprenyl-diphospho-N-acetylmuramoyl-(N-acetylglucosamine)-L-ala-D-glu-meso-2,6-diaminopimeloyl-D-ala-D-ala => ADP + Phosphate + H+ + Undecaprenyl-diphospho-N-acetylmuramoyl-(N-acetylglucosamine)-L-alanyl-D-glutaminyl-meso-2,6-diaminopimeloyl-D-alanyl-D-alanine in the cytosol. Undecaprenyl diphospho N acetylmuramoyl N acetylglucosamine (EC 6.3.1.2), encoded by Latilactobacillus_curvatus_ELA204093__testmultiplegenomes.RAST.CDS.1682.
- Isopentenyl diphosphate + All trans Pentaprenyl diphosphate => H+ + Diphosphate + All trans Hexaprenyl diphosphate in the cytosol. R05613 (EC 2.5.1.-, 2.5.1.33), encoded by Latilactobacillus_curvatus_ELA204093__testmultiplegenomes.RAST.CDS.148 or Latilactobacillus_curvatus_ELA204093__testmultiplegenomes.RAST.CDS.149.
- Isopentenyl diphosphate + All trans Hexaprenyl diphosphate => H+ + Diphosphate + All-trans-Heptaprenyl diphosphate in the cytosol. R05612 (EC 2.5.1.-, 2.5.1.30), encoded by Latilactobacillus_curvatus_ELA204093__testmultiplegenomes.RAST.CDS.149 and Latilactobacillus_curvatus_ELA204093__testmultiplegenomes.RAST.CDS.148.
- Isopentenyl diphosphate + All-trans-Heptaprenyl diphosphate => H+ + Diphosphate + All-trans-Octaprenyl diphosphate in the cytosol. R05611 (EC 2.5.1.-), encoded by unknown gene.
- H2O + 5-Hydroxyisourate => H+ + CO2 + alltn_R in the cytosol. R06063, encoded by unknown gene.
- H2O + 5-Hydroxyisourate => H+ + CO2 + Allantoin in the cytosol. R06064, encoded by unknown gene.
- H+ + 2-Oxoglutarate + Isochorismate => Pyruvate + CO2 + 2-Succinyl-6-hydroxy-2,4-cyclohexadiene-1-carboxylate in the cytosol. menaquinone biosynthesis protein related (EC 2.5.1.64, 4.1.1.71, 4.1.3.-), encoded by unknown gene.
- Pyruvate + CTP => H+ + Phosphoenolpyruvate + CDP in the cytosol. CTP pyruvate 2 O phosphotransferase (EC 2.7.1.40), encoded by Latilactobacillus_curvatus_ELA204093__testmultiplegenomes.RAST.CDS.1245.
- Pyruvate + UTP => H+ + UDP + Phosphoenolpyruvate in the cytosol. UTP pyruvate 2 O phosphotransferase (EC 2.7.1.40), encoded by Latilactobacillus_curvatus_ELA204093__testmultiplegenomes.RAST.CDS.1245.
- Pyruvate + D Arabinose => 3-Deoxy-D-manno-2-octulosonate in the cytosol. 3 deoxy D manno octulosonate D arabinose lyase pyruvate forming (EC 4.1.2.23), encoded by unknown gene.
- H+ + CoA + Octadecanoyl-ACP (n-C18:0ACP) <=> ACP + Stearoyl-CoA (n-C18:0CoA) in the cytosol. stearyl ACP acyl carrier protein transferase (EC 2.3.1.3), encoded by Latilactobacillus_curvatus_ELA204093__testmultiplegenomes.RAST.CDS.117.
- ATP + ACP + Tetradecanoate (n-C14:0) => H+ + Diphosphate + AMP + Myristoyl-ACP (n-C14:0ACP) in the cytosol. myristate acyl carrier protein ligase (EC 6.2.1.20), encoded by unknown gene.
- ATP + ACP + Tetradecenoate (n-C14:1) => 2 H+ + Diphosphate + AMP + Cis-tetradec-7-enoyl-[acyl-carrier protein] (n-C14:1) in the cytosol. acyl acyl carrier protein synthetase n C14 1 (EC 6.2.1.20), encoded by Latilactobacillus_curvatus_ELA204093__testmultiplegenomes.RAST.CDS.1061.
- 2 H+ + Glycerol 3-phosphate + Cis-tetradec-7-enoyl-[acyl-carrier protein] (n-C14:1) => ACP + 1-tetradec-7-enoyl-sn-glycerol 3-phosphate in the cytosol. glycerol 3 phosphate acyltransferase C14 1 (EC 2.3.1.15), encoded by Latilactobacillus_curvatus_ELA204093__testmultiplegenomes.RAST.CDS.1061.
- H2O + 1-tetradec-7-enoyl-sn-glycerol 3-phosphate => 2 H+ + Glycerol 3-phosphate + Tetradecenoate (n-C14:1) in the cytosol. Lysophospholipase L1 2 acylglycerophosphotidate n C14 1 periplasm (EC 3.1.1.5), encoded by Latilactobacillus_curvatus_ELA204093__testmultiplegenomes.RAST.CDS.1785.
- Glycerol 3-phosphate + Dodecanoyl-ACP (n-C12:0ACP) => ACP + 1-dodecanoyl-sn-glycerol 3-phosphate in the cytosol. glycerol 3 phosphate acyltransferase C12 0 (EC 2.3.1.15), encoded by Latilactobacillus_curvatus_ELA204093__testmultiplegenomes.RAST.CDS.1061.
- H2O + 1-dodecanoyl-sn-glycerol 3-phosphate <=> H+ + Glycerol 3-phosphate + Dodecanoate (n-C12:0) in the cytosol. Lysophospholipase L1 2 acylglycerophosphotidate n C12 0 periplasm (EC 3.1.1.5), encoded by Latilactobacillus_curvatus_ELA204093__testmultiplegenomes.RAST.CDS.1785.
- ATP + ACP + Dodecanoate (n-C12:0) => H+ + Diphosphate + AMP + Dodecanoyl-ACP (n-C12:0ACP) in the cytosol. laurate acyl carrier protein ligase (EC 6.2.1.20), encoded by Latilactobacillus_curvatus_ELA204093__testmultiplegenomes.RAST.CDS.1061.
- NADPH + Malonyl-[acyl-carrier protein] + Dodecanoyl-ACP (n-C12:0ACP) => CO2 + NADP+ + ACP + (R)-3-Hydroxytetradecanoyl-[acyl-carrier protein] in the cytosol. 3 hydroxy myristoyl ACP synthesis, encoded by unknown gene.
- ATP + ACP + Hexadecenoate (n-C16:1) => 2 H+ + Diphosphate + AMP + Cis-hexadec-9-enoyl-[acyl-carrier protein] (n-C16:1) in the cytosol. acyl acyl carrier protein synthetase n C16 1 (EC 6.2.1.20), encoded by Latilactobacillus_curvatus_ELA204093__testmultiplegenomes.RAST.CDS.1061.
- 40.1102 ATP + 35.5403 H2O + 0.00280616 Thiamine diphosphate + 0.00280616 NAD+ + 0.00280616 Fe2+ + 0.00280616 Iron (Fe3+) + 0.219088 L-Glutamate + 0.219088 L-Glutamine + 0.00280616 NADP+ + 0.00280616 CoA + 0.0908319 UTP + 0.00280616 FMN + 0.00280616 FAD + 0.00280616 Pyridoxal 5'-phosphate + 0.127801 L-Methionine + 0.00280616 S-Adenosyl-L-methionine + 0.179456 L-Serine + 0.00280616 Protoheme + 0.135407 GTP + 0.200831 L-Aspartate + 0.427934 L-Alanine + 0.00280616 UDP-N-acetyl-D-glucosamine + 0.200831 L-Asparagine + 0.50987 Glycine + 0.00280616 Reduced glutathione + 0.00280616 Riboflavin + 0.0841036 CTP + 0.00280616 Putrescine + 0.154519 L-Phenylalanine + 0.120677 L-Tyrosine + 0.0761465 L-Cysteine + 0.00280616 5,6,7,8-Tetrahydrofolate + 0.00280616 10-Formyltetrahydrofolate + 0.211073 L-Threonine + 0.0186176 DATP + 0.00280616 5-Methyltetrahydrofolate + 0.184355 L-Proline + 0.00280616 Adenosylcobalamin + 0.0134264 DGTP + 0.0186176 DTTP + 0.0134264 DCTP + 0.285438 L-Lysine + 0.00280616 Siroheme + 0.0250106 Undecaprenyl diphosphate + 0.00280616 Manganese + 0.00280616 Zinc + 0.00280616 Spermidine + 0.00280616 Potassium + 0.00280616 Biotin + 0.375389 L-Leucine + 0.241799 L-Isoleucine + 0.0792636 L-Histidine + 0.246697 L-Arginine + 0.00280616 ACP + 0.00280616 Calcium + 0.00280616 Copper + 0.00280616 Magnesium + 0.00280616 Sulfate + 0.0472019 L-Tryptophan + 0.352233 L-Valine + 0.00280616 Chloride + 0.00280616 Co2+ + 0.00280616 Ubiquinone-8 + 0.00280616 Menaquinone 8 + 0.00280616 2-Demethylmenaquinone 8 + 0.0250106 Core oligosaccharide lipid A + 0.0311453 Phosphatidylglycerol (dioctadecanoyl, n-C18:0) + 0.0311453 Phosphatidylethanolamine (dioctadecanoyl, n-C18:0) + 0.0250106 PGP + 0.0311453 Cardiolipin (tetraoctadecanoyl, n-C18:0) + proteinsynth + dnarep + rnatrans => 40 ADP + 39.9972 Phosphate + 40 H+ + Biomass: total + 0.484606 Diphosphate + 0.00280616 5,6-Dimethylbenzimidazole + 0.00280616 Cobinamide + 0.00280616 Apoprotein + 0.0250106 PGPm1 in the cytosol. GramNegativeBiomass auto biomass, no gene assigned.
- Undecaprenyl-diphospho-N-acetylmuramoyl-(N-acetylglucosamine)-L-ala-D-glu-meso-2,6-diaminopimeloyl-D-ala-D-ala + PGPm1 <=> Undecaprenyl diphosphate + PGP in the cytosol. Peptidoglycan subunit synthesis, encoded by Latilactobacillus_curvatus_ELA204093__testmultiplegenomes.RAST.CDS.1359 or Latilactobacillus_curvatus_ELA204093__testmultiplegenomes.RAST.CDS.797 or Latilactobacillus_curvatus_ELA204093__testmultiplegenomes.RAST.CDS.981.
- H2O + 1-Acyl-sn-glycero-3-phosphoethanolamine (n-C12:0) <=> H+ + Sn-Glycero-3-phosphoethanolamine + Dodecanoate (n-C12:0) in the cytosol. Lysophospholipase L1 2 acylglycerophosphoethanolamine n C12 0 periplasm (EC 3.1.1.5), encoded by Latilactobacillus_curvatus_ELA204093__testmultiplegenomes.RAST.CDS.1785.
- H2O + 1-Acyl-sn-glycero-3-phosphoglycerol (n-C12:0) <=> H+ + Dodecanoate (n-C12:0) + Glycerophosphoglycerol in the cytosol. Lysophospholipase L1 2 acylglycerophosphoglycerol n C12 0 periplasm (EC 3.1.1.5), encoded by Latilactobacillus_curvatus_ELA204093__testmultiplegenomes.RAST.CDS.1785.
- H2O + 2-dodecanoyl-sn-glycerol 3-phosphate <=> 2 H+ + Glycerol 3-phosphate + Dodecanoate (n-C12:0) in the cytosol. Lysophospholipase L2 2 acylglycerophosphotidate n C12 0 (EC 3.1.1.5), encoded by Latilactobacillus_curvatus_ELA204093__testmultiplegenomes.RAST.CDS.1785.
- H2O + 2-Acyl-sn-glycero-3-phosphoethanolamine (n-C12:0) <=> H+ + Sn-Glycero-3-phosphoethanolamine + Dodecanoate (n-C12:0) in the cytosol. Lysophospholipase L2 2 acylglycerophosphoethanolamine n C12 0 (EC 3.1.1.5), encoded by Latilactobacillus_curvatus_ELA204093__testmultiplegenomes.RAST.CDS.1785.
- H2O + 2-Acyl-sn-glycero-3-phosphoglycerol (n-C12:0) <=> H+ + Dodecanoate (n-C12:0) + Glycerophosphoglycerol in the cytosol. Lysophospholipase L2 2 acylglycerophosphoglycerol n C12 0 (EC 3.1.1.5), encoded by Latilactobacillus_curvatus_ELA204093__testmultiplegenomes.RAST.CDS.1785.
- H2O + Glycerophosphoglycerol => H+ + Glycerol 3-phosphate + Glycerol in the cytosol. Glycerophosphodiester phosphodiesterase (EC 3.1.4.46), encoded by Latilactobacillus_curvatus_ELA204093__testmultiplegenomes.RAST.CDS.941 or Latilactobacillus_curvatus_ELA204093__testmultiplegenomes.RAST.CDS.657 or Latilactobacillus_curvatus_ELA204093__testmultiplegenomes.RAST.CDS.806 or Latilactobacillus_curvatus_ELA204093__testmultiplegenomes.RAST.CDS.959.
- 2 H+ + Glycerol 3-phosphate + Palmitoyl-ACP (n-C16:0ACP) => ACP + 1-hexadecanoyl-sn-glycerol 3-phosphate in the cytosol. glycerol 3 phosphate acyltransferase C16 0 (EC 2.3.1.15), encoded by Latilactobacillus_curvatus_ELA204093__testmultiplegenomes.RAST.CDS.1061.
- H2O + 1-hexadecanoyl-sn-glycerol 3-phosphate <=> 2 H+ + Glycerol 3-phosphate + Hexadecanoate (n-C16:0) in the cytosol. Lysophospholipase L1 2 acylglycerophosphotidate n C16 0 periplasm (EC 3.1.1.5), encoded by Latilactobacillus_curvatus_ELA204093__testmultiplegenomes.RAST.CDS.1785.
- Glycerol 3-phosphate + Menaquinone 8 => Dihydroxyacetone phosphate + Menaquinol 8 in the cytosol. glycerol 3 phosphate dehydrogenase menaquinone 8 (EC 1.1.99.5), encoded by Latilactobacillus_curvatus_ELA204093__testmultiplegenomes.RAST.CDS.1011.
- H2O + Glycerophosphoserine <=> H+ + L-Serine + Glycerol 3-phosphate in the cytosol. Glycerophosphodiester phosphodiesterase Glycerophosphoserine (EC 3.1.4.46), encoded by Latilactobacillus_curvatus_ELA204093__testmultiplegenomes.RAST.CDS.941 or Latilactobacillus_curvatus_ELA204093__testmultiplegenomes.RAST.CDS.657 or Latilactobacillus_curvatus_ELA204093__testmultiplegenomes.RAST.CDS.806 or Latilactobacillus_curvatus_ELA204093__testmultiplegenomes.RAST.CDS.959.
- H2O + 1-tetradecanoyl-sn-glycerol 3-phosphate <=> H+ + Glycerol 3-phosphate + Tetradecanoate (n-C14:0) in the cytosol. Lysophospholipase L1 2 acylglycerophosphotidate n C14 0 periplasm (EC 3.1.1.5), encoded by Latilactobacillus_curvatus_ELA204093__testmultiplegenomes.RAST.CDS.1785.
- H2O + 1-hexadec-9-enoyl-sn-glycerol 3-phosphate <=> 2 H+ + Glycerol 3-phosphate + Hexadecenoate (n-C16:1) in the cytosol. Lysophospholipase L1 2 acylglycerophosphotidate n C16 1 periplasm (EC 3.1.1.5), encoded by Latilactobacillus_curvatus_ELA204093__testmultiplegenomes.RAST.CDS.1785.
- H2O + 1-octadecanoyl-sn-glycerol 3-phosphate <=> H+ + Glycerol 3-phosphate + Octadecanoate (n-C18:0) in the cytosol. Lysophospholipase L1 2 acylglycerophosphotidate n C18 0 periplasm (EC 3.1.1.5), encoded by Latilactobacillus_curvatus_ELA204093__testmultiplegenomes.RAST.CDS.1785.
- H2O + 1-octadec-11-enoyl-sn-glycerol 3-phosphate <=> 2 H+ + Glycerol 3-phosphate + Octadecenoate (n-C18:1) in the cytosol. Lysophospholipase L1 2 acylglycerophosphotidate n C18 1 periplasm (EC 3.1.1.5), encoded by Latilactobacillus_curvatus_ELA204093__testmultiplegenomes.RAST.CDS.1785.
- H2O + 2-tetradecanoyl-sn-glycerol 3-phosphate <=> 2 H+ + Glycerol 3-phosphate + Tetradecanoate (n-C14:0) in the cytosol. Lysophospholipase L2 2 acylglycerophosphotidate n C14 0 (EC 3.1.1.5), encoded by Latilactobacillus_curvatus_ELA204093__testmultiplegenomes.RAST.CDS.1785.
- H2O + 2-hexadecanoyl-sn-glycerol 3-phosphate <=> 2 H+ + Glycerol 3-phosphate + Hexadecanoate (n-C16:0) in the cytosol. Lysophospholipase L2 2 acylglycerophosphotidate n C16 0 (EC 3.1.1.5), encoded by Latilactobacillus_curvatus_ELA204093__testmultiplegenomes.RAST.CDS.1785.
- H2O + 2-hexadec-9-enoyl-sn-glycerol 3-phosphate <=> 2 H+ + Glycerol 3-phosphate + Hexadecenoate (n-C16:1) in the cytosol. Lysophospholipase L2 2 acylglycerophosphotidate n C16 1 (EC 3.1.1.5), encoded by Latilactobacillus_curvatus_ELA204093__testmultiplegenomes.RAST.CDS.1785.
- H2O + 2-octadecanoyl-sn-glycerol 3-phosphate <=> 2 H+ + Glycerol 3-phosphate + Octadecanoate (n-C18:0) in the cytosol. Lysophospholipase L2 2 acylglycerophosphotidate n C18 0 (EC 3.1.1.5), encoded by Latilactobacillus_curvatus_ELA204093__testmultiplegenomes.RAST.CDS.1785.
- H2O + 2-octadec-11-enoyl-sn-glycerol 3-phosphate <=> 2 H+ + Glycerol 3-phosphate + Octadecenoate (n-C18:1) in the cytosol. Lysophospholipase L2 2 acylglycerophosphotidate n C18 1 (EC 3.1.1.5), encoded by Latilactobacillus_curvatus_ELA204093__testmultiplegenomes.RAST.CDS.1785.
- Glycerol 3-phosphate + CDP-1,2-didodecanoylglycerol <=> CMP + Phosphatidylglycerophosphate (didodecanoyl, n-C12:0) in the cytosol. Phosphatidylglycerol synthase n C12 0 (EC 2.7.8.5), encoded by Latilactobacillus_curvatus_ELA204093__testmultiplegenomes.RAST.CDS.868.
- Glycerol 3-phosphate + CDP-1,2-ditetradecanoylglycerol <=> CMP + Phosphatidylglycerophosphate (ditetradecanoyl, n-C14:0) in the cytosol. Phosphatidylglycerol synthase n C14 0 (EC 2.7.8.5), encoded by Latilactobacillus_curvatus_ELA204093__testmultiplegenomes.RAST.CDS.868.
- Glycerol 3-phosphate + CDP-1,2-ditetradec-7-enoylglycerol <=> CMP + Phosphatidylglycerophosphate (ditetradec-7-enoyl, n-C14:1) in the cytosol. Phosphatidylglycerol synthase n C14 1 (EC 2.7.8.5), encoded by Latilactobacillus_curvatus_ELA204093__testmultiplegenomes.RAST.CDS.868.
- Glycerol 3-phosphate + CDP-1,2-dihexadecanoylglycerol <=> CMP + Phosphatidylglycerophosphate (dihexadecanoyl, n-C16:0) in the cytosol. Phosphatidylglycerol synthase n C16 0 (EC 2.7.8.5), encoded by Latilactobacillus_curvatus_ELA204093__testmultiplegenomes.RAST.CDS.868.
- Glycerol 3-phosphate + CDP-1,2-dihexadec-9-enoylglycerol <=> CMP + Phosphatidylglycerophosphate (dihexadec-9-enoyl, n-C16:1) in the cytosol. Phosphatidylglycerol synthase n C16 1 (EC 2.7.8.5), encoded by Latilactobacillus_curvatus_ELA204093__testmultiplegenomes.RAST.CDS.868.
- Glycerol 3-phosphate + CDP-1,2-dioctadecanoylglycerol <=> CMP + Phosphatidylglycerophosphate (dioctadecanoyl, n-C18:0) in the cytosol. Phosphatidylglycerol synthase n C18 0 (EC 2.7.8.5), encoded by Latilactobacillus_curvatus_ELA204093__testmultiplegenomes.RAST.CDS.868.
- H2O + Phosphatidylglycerophosphate (dioctadecanoyl, n-C18:0) => Phosphate + H+ + Phosphatidylglycerol (dioctadecanoyl, n-C18:0) in the cytosol. phosphatidylglycerol phosphate phosphatase periplasm n C18 0 (EC 3.1.3.27), encoded by unknown gene.
- 2 Phosphatidylglycerol (dioctadecanoyl, n-C18:0) => Glycerol + Cardiolipin (tetraoctadecanoyl, n-C18:0) in the cytosol. stearoyl cardiolipin synthase, encoded by unknown gene.
- Glycerol 3-phosphate + CDP-1,2-dioctadec-11-enoylglycerol <=> CMP + Phosphatidylglycerophosphate (dioctadec-11-enoyl, n-C18:1) in the cytosol. Phosphatidylglycerol synthase n C18 1 (EC 2.7.8.5), encoded by Latilactobacillus_curvatus_ELA204093__testmultiplegenomes.RAST.CDS.868.
- Glycerol 3-phosphate + cdpdihpdecg <=> CMP + pgpi17 in the cytosol. isoheptadecanoyl CDPdiacylglycerol sn glycerol 3 phosphate 3 phosphatidyltransferase (EC 2.7.8.5), encoded by Latilactobacillus_curvatus_ELA204093__testmultiplegenomes.RAST.CDS.868.
- Glycerol 3-phosphate + cdpdaihpdecg <=> CMP + pgpai17 in the cytosol. anteisoheptadecanoyl CDPdiacylglycerol sn glycerol 3 phosphate 3 phosphatidyltransferase (EC 2.7.8.5), encoded by Latilactobacillus_curvatus_ELA204093__testmultiplegenomes.RAST.CDS.868.
- Glycerol 3-phosphate + cdpditdecg <=> CMP + pgpi14 in the cytosol. isotetradecanoyl CDPdiacylglycerol sn glycerol 3 phosphate 3 phosphatidyltransferase (EC 2.7.8.5), encoded by Latilactobacillus_curvatus_ELA204093__testmultiplegenomes.RAST.CDS.868.
- Glycerol 3-phosphate + cdpdipdecg <=> CMP + pgpi15 in the cytosol. isopentadecanoyl CDPdiacylglycerol sn glycerol 3 phosphate 3 phosphatidyltransferase (EC 2.7.8.5), encoded by Latilactobacillus_curvatus_ELA204093__testmultiplegenomes.RAST.CDS.868.
- Glycerol 3-phosphate + cdpdaipdecg <=> CMP + pgpai15 in the cytosol. anteisopentadecanoyl CDPdiacylglycerol sn glycerol 3 phosphate 3 phosphatidyltransferase (EC 2.7.8.5), encoded by Latilactobacillus_curvatus_ELA204093__testmultiplegenomes.RAST.CDS.868.
- Glycerol 3-phosphate + cdpdihdecg <=> CMP + pgpi16 in the cytosol. isohexadecanoyl CDPdiacylglycerol sn glycerol 3 phosphate 3 phosphatidyltransferase (EC 2.7.8.5), encoded by Latilactobacillus_curvatus_ELA204093__testmultiplegenomes.RAST.CDS.868.
- H2O + 1-Acyl-sn-glycero-3-phosphoglycerol (n-C18:1) <=> H+ + Glycerophosphoglycerol + Octadecenoate (n-C18:1) in the cytosol. Lysophospholipase L1 2 acylglycerophosphoglycerol n C18 1 periplasm (EC 3.1.1.5), encoded by Latilactobacillus_curvatus_ELA204093__testmultiplegenomes.RAST.CDS.1785.
- H2O + 1-Acyl-sn-glycero-3-phosphoglycerol (n-C14:0) <=> H+ + Tetradecanoate (n-C14:0) + Glycerophosphoglycerol in the cytosol. Lysophospholipase L1 2 acylglycerophosphoglycerol n C14 0 periplasm (EC 3.1.1.5), encoded by Latilactobacillus_curvatus_ELA204093__testmultiplegenomes.RAST.CDS.1785.
- H2O + 1-Acyl-sn-glycero-3-phosphoglycerol (n-C14:1) <=> H+ + Tetradecenoate (n-C14:1) + Glycerophosphoglycerol in the cytosol. Lysophospholipase L1 2 acylglycerophosphoglycerol n C14 1 periplasm (EC 3.1.1.5), encoded by Latilactobacillus_curvatus_ELA204093__testmultiplegenomes.RAST.CDS.1785.
- H2O + 1-Acyl-sn-glycero-3-phosphoglycerol (n-C16:0) <=> H+ + Hexadecanoate (n-C16:0) + Glycerophosphoglycerol in the cytosol. Lysophospholipase L1 2 acylglycerophosphoglycerol n C16 0 periplasm (EC 3.1.1.5), encoded by Latilactobacillus_curvatus_ELA204093__testmultiplegenomes.RAST.CDS.1785.
- H2O + 1-Acyl-sn-glycero-3-phosphoglycerol (n-C16:1) <=> H+ + Hexadecenoate (n-C16:1) + Glycerophosphoglycerol in the cytosol. Lysophospholipase L1 2 acylglycerophosphoglycerol n C16 1 periplasm (EC 3.1.1.5), encoded by Latilactobacillus_curvatus_ELA204093__testmultiplegenomes.RAST.CDS.1785.
- H2O + 1-Acyl-sn-glycero-3-phosphoglycerol (n-C18:0) <=> H+ + Glycerophosphoglycerol + Octadecanoate (n-C18:0) in the cytosol. Lysophospholipase L1 2 acylglycerophosphoglycerol n C18 0 periplasm (EC 3.1.1.5), encoded by Latilactobacillus_curvatus_ELA204093__testmultiplegenomes.RAST.CDS.1785.
- H2O + 2-Acyl-sn-glycero-3-phosphoglycerol (n-C14:0) <=> H+ + Tetradecanoate (n-C14:0) + Glycerophosphoglycerol in the cytosol. Lysophospholipase L2 2 acylglycerophosphoglycerol n C14 0 (EC 3.1.1.5), encoded by Latilactobacillus_curvatus_ELA204093__testmultiplegenomes.RAST.CDS.1785.
- H2O + 2-Acyl-sn-glycero-3-phosphoglycerol (n-C16:0) <=> H+ + Hexadecanoate (n-C16:0) + Glycerophosphoglycerol in the cytosol. Lysophospholipase L2 2 acylglycerophosphoglycerol n C16 0 (EC 3.1.1.5), encoded by Latilactobacillus_curvatus_ELA204093__testmultiplegenomes.RAST.CDS.1785.
- H2O + 2-Acyl-sn-glycero-3-phosphoglycerol (n-C16:1) <=> H+ + Hexadecenoate (n-C16:1) + Glycerophosphoglycerol in the cytosol. Lysophospholipase L2 2 acylglycerophosphoglycerol n C16 1 (EC 3.1.1.5), encoded by Latilactobacillus_curvatus_ELA204093__testmultiplegenomes.RAST.CDS.1785.
- H2O + 2-Acyl-sn-glycero-3-phosphoglycerol (n-C18:0) <=> H+ + Glycerophosphoglycerol + Octadecanoate (n-C18:0) in the cytosol. Lysophospholipase L2 2 acylglycerophosphoglycerol n C18 0 (EC 3.1.1.5), encoded by Latilactobacillus_curvatus_ELA204093__testmultiplegenomes.RAST.CDS.1785.
- H2O + 2-Acyl-sn-glycero-3-phosphoglycerol (n-C18:1) <=> H+ + Glycerophosphoglycerol + Octadecenoate (n-C18:1) in the cytosol. Lysophospholipase L2 2 acylglycerophosphoglycerol n C18 1 (EC 3.1.1.5), encoded by Latilactobacillus_curvatus_ELA204093__testmultiplegenomes.RAST.CDS.1785.
- H2O + 2-Acyl-sn-glycero-3-phosphoethanolamine (n-C18:1) <=> H+ + Sn-Glycero-3-phosphoethanolamine + Octadecenoate (n-C18:1) in the cytosol. Lysophospholipase L2 2 acylglycerophosphoethanolamine n C18 1 (EC 3.1.1.5), encoded by Latilactobacillus_curvatus_ELA204093__testmultiplegenomes.RAST.CDS.1785.
- H2O + 1-Acyl-sn-glycero-3-phosphoethanolamine (n-C14:0) <=> H+ + Sn-Glycero-3-phosphoethanolamine + Tetradecanoate (n-C14:0) in the cytosol. Lysophospholipase L1 2 acylglycerophosphoethanolamine n C14 0 periplasm (EC 3.1.1.5), encoded by Latilactobacillus_curvatus_ELA204093__testmultiplegenomes.RAST.CDS.1785.
- H2O + 1-Acyl-sn-glycero-3-phosphoethanolamine (n-C14:1) <=> H+ + Sn-Glycero-3-phosphoethanolamine + Tetradecenoate (n-C14:1) in the cytosol. Lysophospholipase L1 2 acylglycerophosphoethanolamine n C14 1 periplasm (EC 3.1.1.5), encoded by Latilactobacillus_curvatus_ELA204093__testmultiplegenomes.RAST.CDS.1785.
- H2O + 1-Acyl-sn-glycero-3-phosphoethanolamine (n-C16:0) <=> H+ + Sn-Glycero-3-phosphoethanolamine + Hexadecanoate (n-C16:0) in the cytosol. Lysophospholipase L1 2 acylglycerophosphoethanolamine n C16 0 periplasm (EC 3.1.1.5), encoded by Latilactobacillus_curvatus_ELA204093__testmultiplegenomes.RAST.CDS.1785.
- H2O + 1-Acyl-sn-glycero-3-phosphoethanolamine (n-C16:1) <=> H+ + Sn-Glycero-3-phosphoethanolamine + Hexadecenoate (n-C16:1) in the cytosol. Lysophospholipase L1 2 acylglycerophosphoethanolamine n C16 1 periplasm (EC 3.1.1.5), encoded by Latilactobacillus_curvatus_ELA204093__testmultiplegenomes.RAST.CDS.1785.
- H2O + 2-Acyl-sn-glycero-3-phosphoethanolamine (n-C14:0) <=> H+ + Sn-Glycero-3-phosphoethanolamine + Tetradecanoate (n-C14:0) in the cytosol. Lysophospholipase L2 2 acylglycerophosphoethanolamine n C14 0 (EC 3.1.1.5), encoded by Latilactobacillus_curvatus_ELA204093__testmultiplegenomes.RAST.CDS.1785.
- H2O + 2-Acyl-sn-glycero-3-phosphoethanolamine (n-C16:0) <=> H+ + Sn-Glycero-3-phosphoethanolamine + Hexadecanoate (n-C16:0) in the cytosol. Lysophospholipase L2 2 acylglycerophosphoethanolamine n C16 0 (EC 3.1.1.5), encoded by Latilactobacillus_curvatus_ELA204093__testmultiplegenomes.RAST.CDS.1785.
- H2O + 2-Acyl-sn-glycero-3-phosphoethanolamine (n-C16:1) <=> H+ + Sn-Glycero-3-phosphoethanolamine + Hexadecenoate (n-C16:1) in the cytosol. Lysophospholipase L2 2 acylglycerophosphoethanolamine n C16 1 (EC 3.1.1.5), encoded by Latilactobacillus_curvatus_ELA204093__testmultiplegenomes.RAST.CDS.1785.
- H2O + 2-Acyl-sn-glycero-3-phosphoethanolamine (n-C18:0) <=> H+ + Sn-Glycero-3-phosphoethanolamine + Octadecanoate (n-C18:0) in the cytosol. Lysophospholipase L2 2 acylglycerophosphoethanolamine n C18 0 (EC 3.1.1.5), encoded by Latilactobacillus_curvatus_ELA204093__testmultiplegenomes.RAST.CDS.1785.
- L-Serine + CDP-1,2-dioctadecanoylglycerol => 2 H+ + CMP + Phosphatidylserine (dioctadecanoyl, n-C18:0) in the cytosol. Phosphatidylserine syntase n C18 0 (EC 2.7.8.8), encoded by unknown gene.
- 2 H+ + Phosphatidylserine (dioctadecanoyl, n-C18:0) => CO2 + Phosphatidylethanolamine (dioctadecanoyl, n-C18:0) in the cytosol. Phosphatidylserine decarboxylase n C18 0 (EC 4.1.1.65), encoded by unknown gene.
- 2 H+ + 2 Reduced ferredoxin <=> 2 Oxidized ferredoxin + Hydrogen in the cytosol. hydrogen ferredoxin oxidoreductase (EC 1.12.7.2, 1.12.99.-), encoded by (Latilactobacillus_curvatus_ELA204093__testmultiplegenomes.RAST.CDS.1922 or Latilactobacillus_curvatus_ELA204093__testmultiplegenomes.RAST.CDS.1014) or Latilactobacillus_curvatus_ELA204093__testmultiplegenomes.RAST.CDS.1320 or Latilactobacillus_curvatus_ELA204093__testmultiplegenomes.RAST.CDS.1321.
- H2O + Oxidized thioredoxin + peptmet_L <=> Reduced thioredoxin + peptmetox_L in the cytosol. peptide methionine thioredoxin disulfide S oxidoreductase (EC 1.8.4.12), encoded by Latilactobacillus_curvatus_ELA204093__testmultiplegenomes.RAST.CDS.1416.
- H2O + L-Methionine + Oxidized thioredoxin <=> Reduced thioredoxin + L-methionine-R-sulfoxide in the cytosol. L methionine thioredoxin disulfide S oxidoreductase L methionine R S oxide forming (EC 1.8.4.14), encoded by Latilactobacillus_curvatus_ELA204093__testmultiplegenomes.RAST.CDS.1453.
- H2O + N-Acetyl-D-glucosamine(anhydrous)N-Acetylmuramyl-tripeptide <=> L-alanine-D-glutamate-meso-2,6-diaminoheptanedioate + N-Acetyl-D-glucosamine(anhydrous)N-Acetylmuramic acid in the cytosol. N Acetyl D glucosamineanhydrousN Acetylmuramyl tripeptide amidase periplasm, encoded by Latilactobacillus_curvatus_ELA204093__testmultiplegenomes.RAST.CDS.1957 or Latilactobacillus_curvatus_ELA204093__testmultiplegenomes.RAST.CDS.1419.
- H2O + 1,6-anhydrous-N-Acetylmuramyl-tripeptide <=> L-alanine-D-glutamate-meso-2,6-diaminoheptanedioate + 1,6-anhydrous-N-Acetylmuramate in the cytosol. anhydrous N Acetylmuramyl tripeptide amidase, encoded by Latilactobacillus_curvatus_ELA204093__testmultiplegenomes.RAST.CDS.1957 or Latilactobacillus_curvatus_ELA204093__testmultiplegenomes.RAST.CDS.1419.
- H2O + 1,6-anhydrous-N-Acetylmuramyl-tetrapeptide <=> 1,6-anhydrous-N-Acetylmuramate + L-alanine-D-glutamate-meso-2,6-diaminoheptanedioate-D-alanine in the cytosol. anhydrous N Acetylmuramyl tetrapeptide amidase, encoded by Latilactobacillus_curvatus_ELA204093__testmultiplegenomes.RAST.CDS.1419 or Latilactobacillus_curvatus_ELA204093__testmultiplegenomes.RAST.CDS.1957.
- ATP + 1,2-Diacyl-sn-glycerol (didodecanoyl, n-C12:0) => ADP + 1,2-didodecanoyl-sn-glycerol 3-phosphate in the cytosol. diacylglycerol kinase n C12 0 (EC 2.7.1.107), encoded by Latilactobacillus_curvatus_ELA204093__testmultiplegenomes.RAST.CDS.1405.
- CTP + 1,2-didodecanoyl-sn-glycerol 3-phosphate => H+ + Diphosphate + CDP-1,2-didodecanoylglycerol in the cytosol. CDP diacylglycerol synthetase n C12 0 (EC 2.7.7.41), encoded by Latilactobacillus_curvatus_ELA204093__testmultiplegenomes.RAST.CDS.1608.
- ATP + 1,2-Diacyl-sn-glycerol (ditetradecanoyl, n-C14:0) => ADP + 1,2-ditetradecanoyl-sn-glycerol 3-phosphate in the cytosol. diacylglycerol kinase n C14 0 (EC 2.7.1.107), encoded by Latilactobacillus_curvatus_ELA204093__testmultiplegenomes.RAST.CDS.1405.
- CTP + 1,2-ditetradecanoyl-sn-glycerol 3-phosphate => H+ + Diphosphate + CDP-1,2-ditetradecanoylglycerol in the cytosol. CDP diacylglycerol synthetase n C14 0 (EC 2.7.7.41), encoded by Latilactobacillus_curvatus_ELA204093__testmultiplegenomes.RAST.CDS.1608.